Path2Models BMID000000141689: Biosynthesis of ansamycins
Organism: Campylobacter jejuni subsp. jejuni serotype O:2 (strain NCTC 11168)
1 reaction and 1 gene.
The model assigns no subsystems; reactions are grouped by the KEGG pathway of their KEGG reaction, so a group may be only a fragment of its pathway. Arrows are two-way because the pipeline did not curate directions.

reaction | equation | compartment | EC | gene rule | PMID
MNXR60191_i: sedoheptulose-7-phosphate:D-glyceraldehyde-3-phosphate glycolaldehydetransferase | sedoheptulose 7-phosphate(2-) + 1-deoxy-1-imino-D-erythrose 4-phosphate <=> 3-amino-3-deoxy-D-fructose 6-phosphate + D-ribose 5-phosphate | intracellular | 2.2.1.-, 2.2.1.1 | tkt [Cj1645] | -